A KEGG organism pathway
Organism: Sulfitobacter sp. S190 (Prokaryotes > Bacteria > Alphaproteobacteria > Sulfitobacter)
Genes are placed on KEGG's reference pathway by orthology. The organism may not use every step.
Only part of this genome's gene assignments is listed here.

Reaction sequence 1:
(1) D-Fructose 6-phosphate => D-Glucosamine 6-phosphate. L-Glutamine + D-Fructose 6-phosphate <=> L-Glutamate + D-Glucosamine 6-phosphate (R00768, EC 2.6.1.16). Catalysed by glutamine---fructose-6-phosphate transaminase (isomerizing): glmS (K3756_06805).
(2) D-Glucosamine 6-phosphate <=> alpha-D-Glucosamine 1-phosphate. alpha-D-Glucosamine 1-phosphate <=> D-Glucosamine 6-phosphate (R02060, EC 5.4.2.10). Catalysed by phosphoglucosamine mutase: glmM (K3756_00600).
(3) alpha-D-Glucosamine 1-phosphate => N-Acetyl-alpha-D-glucosamine 1-phosphate. Acetyl-CoA + alpha-D-Glucosamine 1-phosphate <=> CoA + N-Acetyl-alpha-D-glucosamine 1-phosphate (R05332, EC 2.3.1.157). Catalysed by bifunctional UDP-N-acetylglucosamine pyrophosphorylase / glucosamine-1-phosphate N-acetyltransferase: glmU (K3756_06810).
(4) N-Acetyl-alpha-D-glucosamine 1-phosphate => UDP-N-acetyl-alpha-D-glucosamine. UTP + N-Acetyl-alpha-D-glucosamine 1-phosphate <=> Diphosphate + UDP-N-acetyl-alpha-D-glucosamine (R00416, EC 2.7.7.23). Catalysed by bifunctional UDP-N-acetylglucosamine pyrophosphorylase / glucosamine-1-phosphate N-acetyltransferase: glmU.
(5) UDP-N-acetyl-alpha-D-glucosamine => UDP-N-acetyl-3-(1-carboxyvinyl)-D-glucosamine. Phosphoenolpyruvate + UDP-N-acetyl-alpha-D-glucosamine <=> UDP-N-acetyl-3-(1-carboxyvinyl)-D-glucosamine + Orthophosphate (R00660, EC 2.5.1.7). Catalysed by UDP-N-acetylglucosamine 1-carboxyvinyltransferase: murA (K3756_15015).
(6) UDP-N-acetyl-3-(1-carboxyvinyl)-D-glucosamine => UDP-N-acetylmuramate. UDP-N-acetylmuramate + NAD+ <=> UDP-N-acetyl-3-(1-carboxyvinyl)-D-glucosamine + NADH + H+ (R03191, EC 1.3.1.98). Catalysed by UDP-N-acetylmuramate dehydrogenase: murB (K3756_06535). Alternatively: UDP-N-acetylmuramate + NADP+ <=> UDP-N-acetyl-3-(1-carboxyvinyl)-D-glucosamine + NADPH + H+ (R03192, EC 1.3.1.98). Catalysed by UDP-N-acetylmuramate dehydrogenase: murB.

Reaction sequence 2:
(1) alpha-D-Glucose => alpha-D-Glucose 6-phosphate. ATP + alpha-D-Glucose <=> ADP + alpha-D-Glucose 6-phosphate (R01786, EC 2.7.1.2). Catalysed by glucokinase: K3756_14640.
(2) alpha-D-Glucose 6-phosphate <=> D-Glucose 1-phosphate. D-Glucose 1-phosphate <=> alpha-D-Glucose 6-phosphate (R00959, EC 5.4.2.2). Catalysed by phosphoglucomutase: K3756_08160; phosphomannomutase / phosphoglucomutase: K3756_18235.
(3) D-Glucose 1-phosphate <=> UDP-glucose. UTP + D-Glucose 1-phosphate <=> Diphosphate + UDP-glucose (R00289, EC 2.7.7.9). Catalysed by UTP--glucose-1-phosphate uridylyltransferase: galU (K3756_00535), K3756_11100, K3756_15175.

Reaction sequence 3:
(1) D-Fructose 6-phosphate <=> D-Mannose 6-phosphate. D-Mannose 6-phosphate <=> D-Fructose 6-phosphate (R00772, EC 5.3.1.8). Catalysed by mannose-1-phosphate guanylyltransferase / mannose-6-phosphate isomerase: K3756_18330.
(2) D-Mannose 6-phosphate <=> D-Mannose 1-phosphate (R01818, EC 5.4.2.8). Catalysed by phosphomannomutase / phosphoglucomutase: K3756_18235.
(3) D-Mannose 1-phosphate <=> GDP-mannose. GTP + D-Mannose 1-phosphate <=> Diphosphate + GDP-mannose (R00885, EC 2.7.7.13). Catalysed by mannose-1-phosphate guanylyltransferase / mannose-6-phosphate isomerase: K3756_18330.

Reaction sequence 4:
(1) UDP-glucose => UDP-glucuronate. UDP-glucose + H2O + 2 NAD+ <=> UDP-glucuronate + 2 NADH + 2 H+ (R00286, EC 1.1.1.22). Catalysed by UDPglucose 6-dehydrogenase: K3756_18230.
(2) UDP-glucuronate <=> UDP-D-galacturonate (R01385, EC 5.1.3.6). Catalysed by UDP-glucuronate 4-epimerase: K3756_17555.

Reaction sequence 5 (genes listed for only part of it):
(1) 1,6-Anhydro-N-acetyl-beta-muramate => N-Acetylmuramic acid 6-phosphate. ATP + 1,6-Anhydro-N-acetyl-beta-muramate + H2O <=> ADP + N-Acetylmuramic acid 6-phosphate (R12755, EC 2.7.1.170). Catalysed by anhydro-N-acetylmuramic acid kinase: K3756_07615.
(2) N-Acetylmuramic acid 6-phosphate => N-Acetylmuramate. Reaction R11785.
(3) N-Acetylmuramate => N-Acetylmuramic acid alpha-1-phosphate. N-Acetylmuramate + ATP <=> N-Acetylmuramic acid alpha-1-phosphate + ADP (R11024, EC 2.7.1.221). Catalysed by N-acetylmuramate 1-kinase: K3756_00130.
(4) N-Acetylmuramic acid alpha-1-phosphate => UDP-N-acetylmuramate. N-Acetylmuramic acid alpha-1-phosphate + UTP <=> UDP-N-acetylmuramate + Diphosphate (R11025, EC 2.7.7.99). Catalysed by N-acetyl-alpha-D-muramate 1-phosphate uridylyltransferase: K3756_00135.

Further reactions:
UDP-glucose <=> UDP-alpha-D-galactose (R00291, EC 5.1.3.2). Catalysed by UDP-glucose 4-epimerase: galE (K3756_18225).
N-Acetyl-D-glucosamine => N-Acetyl-alpha-D-glucosamine 1-phosphate. N-Acetyl-D-glucosamine + ATP <=> N-Acetyl-alpha-D-glucosamine 1-phosphate + ADP (R08968, EC 2.7.1.162, 2.7.1.-). Catalysed by N-acetylmuramate 1-kinase: K3756_00130.
Chitobiose => N-Acetyl-D-glucosamine. Chitobiose + H2O <=> 2 N-Acetyl-D-glucosamine (R00022, EC 3.2.1.52). Catalysed by beta-N-acetylhexosaminidase: nagZ (K3756_07525).
alpha-D-Glucose 6-phosphate <=> beta-D-Fructose 6-phosphate (R02740, EC 5.3.1.9). Catalysed by glucose-6-phosphate isomerase: pgi (K3756_08645).
alpha-D-Glucose 6-phosphate <=> D-Fructose 6-phosphate (R13199, EC 5.3.1.9). Catalysed by glucose-6-phosphate isomerase: pgi.
D-Glucose 1-phosphate <=> ADP-glucose. ATP + D-Glucose 1-phosphate <=> Diphosphate + ADP-glucose (R00948, EC 2.7.7.27). Catalysed by glucose-1-phosphate adenylyltransferase: glgC (K3756_08145).
D-Glucose 1-phosphate => dTDP-glucose. dTTP + D-Glucose 1-phosphate <=> Diphosphate + dTDP-glucose (R02328, EC 2.7.7.24). Catalysed by glucose-1-phosphate thymidylyltransferase: rfbA (K3756_18255).
D-Mannose => D-Mannose 6-phosphate. Protein N(pi)-phospho-L-histidine + D-Mannose <=> Protein histidine + D-Mannose 6-phosphate (R02630, EC 2.7.1.191). Catalysed by mannose PTS system EIIA component: K3756_02660.
D-Fructose => D-Fructose 6-phosphate. ATP + D-Fructose <=> ADP + D-Fructose 6-phosphate (R00760, EC 2.7.1.4). Catalysed by fructokinase: K3756_06375.

This pathway is Amino sugar and nucleotide sugar metabolism - Sulfitobacter sp. S190.
KEGG pathway susq00520
Class: Metabolism > Glycan biosynthesis and metabolism

Modules complete in this genome:
UDP-Glc biosynthesis, Glc => UDP-Glc (M00549)
UDP-GlcNAc biosynthesis, prokaryotes, Fru-6P => UDP-GlcNAc (M00909)
UDP-MurNAc biosynthesis, Fru-6P => UDP-MurNAc (M00995)
UDP-GlcA/GalA biosynthesis, UDP-Glc => UDP-GlcA => UDP-GalA (M00999)
GDP-Man biosynthesis, Fru-6P => GDP-Man (M01000)
